Phenylalanine, tyrosine and tryptophan biosynthesis in an organism or community that the file does not name
Subsystem of allOutput (diCenzo-GC/Rhizobium_review_article), a genome-scale metabolic model of an organism or community that the file does not name. It holds 16 reactions and 22 genes.
The model file names no subsystems; reactions are grouped by the subsystem or pathway that their identifiers have in BiGG, VMH, KEGG or MetaCyc, so a group may be only a fragment of its pathway.

1. DAHP synthetase (rxn01332), EC 2.5.1.54, 4.1.2.15
   H2O + Phosphoenolpyruvate + D-Erythrose4-phosphate -> Phosphate + H+ + DAHP  (cytosol)
   Genes: smc00155
   Note: PROTEIN_ASSOCIATION:AroF;KEGG_RID:R01826;PROTEIN_CLASS:2.5.1.54;SUPPORT_LEVEL:Experimental;REFERENCES:This study

2. 3-dehydroquinate synthase (rxn02212), EC 4.2.3.4
   DAHP -> Phosphate + H+ + 5-Dehydroquinate  (cytosol)
   Genes: smc00696
   Note: PROTEIN_ASSOCIATION:AroB;KEGG_RID:R03083;PROTEIN_CLASS:4.6.1.3;SUPPORT_LEVEL:Experimental;REFERENCES:This study

3. 3-dehydroquinate dehydratase (rxn02213), EC 4.2.1.10
   5-Dehydroquinate -> H2O + 3-Dehydroshikimate  (cytosol)
   Genes: smc01343
   Note: PROTEIN_ASSOCIATION:AroQ;KEGG_RID:R03084;PROTEIN_CLASS:4.2.1.10;SUPPORT_LEVEL:Experimental;REFERENCES:This study

4. Shikimate 5-dehydrogenase (rxn01740), EC 1.1.1.25, 1.1.1.282
   NADP + Shikimate <-> NADPH + H+ + 3-Dehydroshikimate  (cytosol)
   Genes: smc02791
   Note: PROTEIN_ASSOCIATION:AroE1;KEGG_RID:R02413;PROTEIN_CLASS:1.1.1.25;SUPPORT_LEVEL:Experimental;REFERENCES:This study

5. Shikimate kinase (rxn01739), EC 2.7.1.71
   ATP + Shikimate <-> ADP + 3-phosphoshikimate  (cytosol)
   Genes: smc00695
   Note: PROTEIN_ASSOCIATION:AroK;KEGG_RID:R02412;PROTEIN_CLASS:2.7.1.71;SUPPORT_LEVEL:Experimental;REFERENCES:This study

6. 3-phosphoshikimate 1-carboxyvinyltransferase (rxn02476), EC 2.5.1.19
   Phosphoenolpyruvate + 3-phosphoshikimate <-> Phosphate + H+ + 5-O--1-Carboxyvinyl-3-phosphoshikimate  (cytosol)
   Genes: smc00333
   Note: PROTEIN_ASSOCIATION:AroA;KEGG_RID:R03460;PROTEIN_CLASS:2.5.1.19;SUPPORT_LEVEL:Experimental;REFERENCES:This study

7. Chorismate synthase (rxn01255), EC 4.2.3.5
   5-O--1-Carboxyvinyl-3-phosphoshikimate -> Phosphate + H+ + Chorismate  (cytosol)
   Genes: smc00007
   Note: PROTEIN_ASSOCIATION:AroC;KEGG_RID:R01714;PROTEIN_CLASS:4.2.3.5;SUPPORT_LEVEL:Experimental;REFERENCES:This study

8. Anthranilate synthase (rxn00726), EC 4.1.3.27
   NH3 + Chorismate -> H2O + Pyruvate + H+ + Anthranilate  (cytosol)
   Genes: smc02725
   Note: PROTEIN_ASSOCIATION:TrpE;KEGG_RID:R00985;PROTEIN_CLASS:4.1.3.27;SUPPORT_LEVEL:Experimental;REFERENCES:Barsomian et al 1992; This study

9. Anthranilate phosphoribosyltransferase (rxn00791), EC 2.4.2.18
   Anthranilate + PRPP -> PPi + N-5-phosphoribosyl-anthranilate  (cytosol)
   Genes: smc00235
   Note: PROTEIN_ASSOCIATION:TrpD;KEGG_RID:R01073;PROTEIN_CLASS:2.4.2.18;SUPPORT_LEVEL:Experimental;REFERENCES:Barsomian et al 1992; This study

10. Phosphoribosylanthranilate isomerase (rxn02508), EC 5.3.1.24
   N-5-phosphoribosyl-anthranilate <-> 1-(2-carboxyphenylamino)-1-deoxyribulose 5-phosphate  (cytosol)
   Genes: smc02767
   Note: PROTEIN_ASSOCIATION:TrpF;KEGG_RID:R03509;PROTEIN_CLASS:5.3.1.24;SUPPORT_LEVEL:Experimental;REFERENCES:Barsomian et al 1992; This study

11. Indole-3-glycerol phosphate synthase (rxn02507), EC 4.1.1.48
   H+ + 1-(2-carboxyphenylamino)-1-deoxyribulose 5-phosphate -> H2O + CO2 + Indoleglycerol phosphate  (cytosol)
   Genes: smc00236
   Note: PROTEIN_ASSOCIATION:TrpC;KEGG_RID:R03508;PROTEIN_CLASS:4.1.1.48;SUPPORT_LEVEL:Experimental;REFERENCES:Barsomian et al 1992; This study

12. Chorismate pyruvatemutase (rxn01256), EC 5.4.99.5
   Chorismate -> Prephenate  (cytosol)
   Genes: smc03858
   Note: PROTEIN_ASSOCIATION:PheAa;KEGG_RID:R01715;PROTEIN_CLASS:5.4.99.5;SUPPORT_LEVEL:Experimental;REFERENCES:This study

13. Prephenate dehydratase (rxn01000), EC 4.2.1.51, 4.2.1.91
   H+ + Prephenate -> H2O + CO2 + Phenylpyruvate  (cytosol)
   Genes: smc02899
   Note: PROTEIN_ASSOCIATION:PheA;KEGG_RID:R01373;PROTEIN_CLASS:4.2.1.91;SUPPORT_LEVEL:Experimental;REFERENCES:Pobigaylo et al 2006; This study

14. Prephenate dehydrogenase (rxn01269), EC 1.3.1.13
   NADP + Prephenate -> NADPH + CO2 + p-hydroxyphenylpyruvate  (cytosol)
   Genes: smc00711
   Note: PROTEIN_ASSOCIATION:TyrC;KEGG_RID:R01730;PROTEIN_CLASS:1.3.1.12;SUPPORT_LEVEL:Experimental;REFERENCES:This study

15. Prephenate transaminase (rxn05036), EC 2.6.1.79
   2-Oxoglutarate + Pretyrosine <-> L-Glutamate + Prephenate  (cytosol)
   Genes: smc04326 or smc01578 or smc00294 or smc00387 or smc02262 or smb20039 or smc01969 or smc04386
   Note: PROTEIN_ASSOCIATION:(Smc04326 or AatA or Smc00294 or TatA or Smc02262 or Smb20039 or Smc01969 or AatB);KEGG_RID:R07276;PROTEIN_CLASS:2.6.1.79;SUPPORT_LEVEL:Predicted;REFERENCES:Dunn 2015;No mutation of any one of the listed genes appeared to result in tyrosine auxotrophy in this TnSeq data, suggesting that at least two enzymes must have this function.  While aatA mutations did appear to result in auxotrophy, this was likely due to AatA being involved in asparate biosynthesis.

16. L-argonate oxioreductase (rxn00525), EC 1.3.1.43, 1.3.1.79
   NAD + Pretyrosine -> NADH + CO2 + L-Tyrosine  (cytosol)
   Genes: smc00711
   Note: PROTEIN_ASSOCIATION:TyrC;KEGG_RID:R00732;PROTEIN_CLASS:1.3.1.43;SUPPORT_LEVEL:Experimental;REFERENCES:This study